Secondary transporters in an organism or community that the file does not name
Subsystem of JB_bin_2_pep (JianfengLiu1/Biohydrogen_GEMs_iMeta), a genome-scale metabolic model of an organism or community that the file does not name. It holds 3 reactions and 2 genes.
The model file names no subsystems; reactions are grouped by the subsystem or pathway that their identifiers have in BiGG, VMH, KEGG or MetaCyc, so a group may be only a fragment of its pathway.

reaction | equation | compartment | EC | gene rule | PMID
ABG4t2 | 4-aminobenzoate-glutamate [extracellular space] + H+ [extracellular space] => 4-aminobenzoate-glutamate [cytosol] + H+ [cytosol] | several | - | JB_bin_2_GM000906 | -
GALt2_3 | Beta D-Galactose [extracellular space] + H+ [extracellular space] => Beta D-Galactose [cytosol] + H+ [cytosol] | several | - | - | -
MALt3r | H+ [extracellular space] + L-Malate [cytosol] => H+ [cytosol] + L-Malate [extracellular space] | several | - | JB_bin_2_GM001570 | -

Genes: JB_bin_2_GM000906, JB_bin_2_GM001570